AGORA2 Citrobacter freundii GTC 09629: Xylene degradation
Organism: Citrobacter freundii GTC 09629
3 reactions and 2 genes.

1. 2-Methylbenzaldehyde: NADP+ Oxidoreductase (2MBALDOR)
   2-Methylbenzaldehyde + Water + Nicotinamide adenine dinucleotide phosphate <=> 2-Methylbenzoic acid + 2 proton + Nicotinamide adenine dinucleotide phosphate - reduced  (cytosol)
   Genes: epd [WP_003027035.1]

2. 2-Hydroxy-6-oxo-7-methylocta-2,4-dienoate acylhydrolase (HMODAH)
   2-Hydroxy-6-oxo-7-methylocta-2,4-dienoate + Water <=> proton + Isobutyrate, 2-Methylpropanoate + 2-Oxopent-4-enoate  (cytosol)
   Genes: H922_RS09075

3. 2-hydroxymuconic semi-aldehyde (m-xylene) (HMSALD)
   Acetate + proton + 2-Oxopent-4-enoate <=> 2-Hydroxy-6-oxo-hept-2,4-dienoate + Water  (cytosol)
   Genes: H922_RS09075